queuosine biosynthesis in Pseudomonas mandelii
Subsystem of Pseudomonas_mandelii (AuReMe/HoloInteract), a genome-scale metabolic model of Pseudomonas mandelii. It holds 4 reactions and 4 genes.

reaction | equation | compartment | EC | gene rule | PMID
NADPH-dependent 7-cyano-7-deazaguanine reductase QueF | preQ0 + 2 NADPH + 3 H+ -> preQ1 + 2 NADP+ | cytosol | - | K3369_RS21325 | -
tRNA guanosine(34) transglycosylase Tgt | a guanine34 in tRNA + preQ1 -> guanine + a 7-aminomethyl-7-deazaguanosine34 in tRNA | cytosol | - | K3369_RS25765 | -
tRNA preQ1(34) S-adenosylmethionine ribosyltransferase-isomerase QueA | S-adenosyl-L-methionine + a 7-aminomethyl-7-deazaguanosine34 in tRNA -> an epoxyqueuosine34 in tRNA + adenine + L-methionine + H+ | cytosol | - | K3369_RS25770 | -
tRNA epoxyqueuosine(34) reductase QueG | an epoxyqueuosine34 in tRNA + a reduced two electron carrier -> a queuosine34 in tRNA + an oxidized electron carrier + H2O | cytosol | - | K3369_RS03525 | -

Genes: K3369_RS03525, K3369_RS25765, K3369_RS25770, K3369_RS21325